One subsystem of AGORA2 Escherichia coli DEC9C, a genome-scale metabolic model of Escherichia coli DEC9C, version 2.01: 132 reactions and 11 genes.

1. 10-methyl-trans-undec-2-enoyl-ACPNAD+ oxidoreductase (A-specific), EC 1.3.1.9
   10-methyl-trans-undec-2-enoyl-ACP + H+ + NADH => 10-methyl-undecanoyl-ACP + NAD+  (cytosol)
   Genes: BD56_RS16970

2. 10-methyl-undecanoyl-ACPmalonyl-[acyl-carrier-protein] C-acyltransferase (decarboxylating), EC 2.3.1.41
   10-methyl-undecanoyl-ACP + H+ + Malonyl-[acyl-carrier protein] => 12-methyl-3-oxo-tridecanoyl-ACP + acyl carrier protein + CO2  (cytosol)
   Genes: BD56_RS18055 and BD56_RS18075

3. 12-methyl-3-oxo-tridecanoyl-ACPNADP+ oxidoreductase, EC 1.1.1.100
   12-methyl-3-oxo-tridecanoyl-ACP + H+ + NADPH <=> 12-methyl-3-hydroxy-tridecanoyl-ACP + NADP+  (cytosol)
   Genes: BD56_RS18065

4. Fatty-acyl-ACP synthase (n-C14:0ACP), reversed
   acyl carrier protein + CO2 + H2O + Myristoyl-ACP (n-C14:0ACP) + 2 NADP+ => Dodecanoyl-ACP (n-C12:0ACP) + 3 H+ + Malonyl-[acyl-carrier protein] + 2 NADPH  (cytosol)

5. 3-oxoacyl-[acyl-carrier-protein] synthase (n-C14:0), EC 2.3.1.41
   Dodecanoyl-ACP (n-C12:0ACP) + H+ + Malonyl-[acyl-carrier protein] => 3-Oxotetradecanoyl-[acyl-carrier protein] + acyl carrier protein + CO2  (cytosol)
   Genes: (BD56_RS18055 and BD56_RS18075) or BD56_RS11380

6. 3-oxoacyl-[acyl-carrier-protein] reductase (n-C14:0), EC 1.1.1.100
   3-Oxotetradecanoyl-[acyl-carrier protein] + H+ + NADPH <=> (R)-3-Hydroxytetradecanoyl-[acyl-carrier protein] + NADP+  (cytosol)
   Genes: BD56_RS18065

7. 3-hydroxyacyl-[acyl-carrier-protein] dehydratase (n-C14:0), EC 4.2.1.59
   (R)-3-Hydroxytetradecanoyl-[acyl-carrier protein] => H2O + trans-Tetradec-2-enoyl-[acyl-carrier protein]  (cytosol)

8. enoyl-[acyl-carrier-protein] reductase (NADH) (n-C14:0), EC 1.3.1.9
   H+ + NADH + trans-Tetradec-2-enoyl-[acyl-carrier protein] => Myristoyl-ACP (n-C14:0ACP) + NAD+  (cytosol)
   Genes: BD56_RS16970

9. 3-oxoacyl-[acyl-carrier-protein] synthase (n-C16:0), EC 2.3.1.41
   H+ + Malonyl-[acyl-carrier protein] + Myristoyl-ACP (n-C14:0ACP) => 3-Oxohexadecanoyl-[acyl-carrier protein] + acyl carrier protein + CO2  (cytosol)
   Genes: (BD56_RS18075 and BD56_RS18055) or BD56_RS11380

10. 3-oxoacyl-[acyl-carrier-protein] reductase (n-C16:0), EC 1.1.1.100
   3-Oxohexadecanoyl-[acyl-carrier protein] + H+ + NADPH <=> R-3-hydroxypalmitoyl-[acyl-carrier protein] + NADP+  (cytosol)
   Genes: BD56_RS18065

11. 3-hydroxyacyl-[acyl-carrier-protein] dehydratase (n-C16:0), EC 4.2.1.59
   R-3-hydroxypalmitoyl-[acyl-carrier protein] => H2O + trans-Hexadec-2-enoyl-[acyl-carrier protein]  (cytosol)

12. enoyl-[acyl-carrier-protein] reductase (NADH) (n-C16:0), EC 1.3.1.9
   H+ + NADH + trans-Hexadec-2-enoyl-[acyl-carrier protein] => NAD+ + Palmitoyl-ACP (n-C16:0ACP)  (cytosol)
   Genes: BD56_RS16970

13. 3-oxoacyl-[acyl-carrier-protein] synthase (n-C18:0), EC 2.3.1.41
   H+ + Malonyl-[acyl-carrier protein] + Palmitoyl-ACP (n-C16:0ACP) => 3-Oxooctadecanoyl-[acyl-carrier protein] + acyl carrier protein + CO2  (cytosol)
   Genes: BD56_RS18075 and BD56_RS18055

14. 3-oxoacyl-[acyl-carrier-protein] reductase (n-C18:0), EC 1.1.1.100
   3-Oxooctadecanoyl-[acyl-carrier protein] + H+ + NADPH <=> (R)-3-Hydroxyoctadecanoyl-[acyl-carrier protein] + NADP+  (cytosol)
   Genes: BD56_RS18065

15. 3-hydroxyacyl-[acyl-carrier-protein] dehydratase (n-C18:0), EC 4.2.1.59
   (R)-3-Hydroxyoctadecanoyl-[acyl-carrier protein] => H2O + trans-octadec-2-enoyl-[acyl-carrier protein]  (cytosol)

16. enoyl-[acyl-carrier-protein] reductase (NADH) (n-C18:0), EC 1.3.1.9
   H+ + NADH + trans-octadec-2-enoyl-[acyl-carrier protein] => NAD+ + Octadecanoyl-ACP (n-C18:0ACP)  (cytosol)
   Genes: BD56_RS16970

17. 3-oxoacyl-[acyl-carrier-protein] synthase (n-C10:0), EC 2.3.1.41
   H+ + Malonyl-[acyl-carrier protein] + Octanoyl-ACP (n-C8:0ACP) => 3-Oxodecanoyl-[acyl-carrier protein] + acyl carrier protein + CO2  (cytosol)
   Genes: (BD56_RS18055 and BD56_RS18075) or BD56_RS11380

18. 3-oxoacyl-[acyl-carrier-protein] reductase (n-C10:0), EC 1.1.1.100
   3-Oxodecanoyl-[acyl-carrier protein] + H+ + NADPH <=> (R)-3-Hydroxydecanoyl-[acyl-carrier protein] + NADP+  (cytosol)
   Genes: BD56_RS18065

19. 3-hydroxyacyl-[acyl-carrier-protein] dehydratase (n-C10:0), EC 4.2.1.59
   (R)-3-Hydroxydecanoyl-[acyl-carrier protein] => H2O + trans-Dec-2-enoyl-[acyl-carrier protein]  (cytosol)

20. enoyl-[acyl-carrier-protein] reductase (NADH) (n-C10:0), EC 1.3.1.9
   H+ + NADH + trans-Dec-2-enoyl-[acyl-carrier protein] => Decanoyl-ACP (n-C10:0ACP) + NAD+  (cytosol)
   Genes: BD56_RS16970

21. 3-oxoacyl-[acyl-carrier-protein] synthase (n-C12:0), EC 2.3.1.41
   Decanoyl-ACP (n-C10:0ACP) + H+ + Malonyl-[acyl-carrier protein] => 3-Oxododecanoyl-[acyl-carrier protein] + acyl carrier protein + CO2  (cytosol)
   Genes: (BD56_RS18055 and BD56_RS18075) or BD56_RS11380

22. 3-oxoacyl-[acyl-carrier-protein] reductase (n-C12:0), EC 1.1.1.100
   3-Oxododecanoyl-[acyl-carrier protein] + H+ + NADPH <=> (R)-3-Hydroxydodecanoyl-[acyl-carrier protein] + NADP+  (cytosol)
   Genes: BD56_RS18065

23. 3-hydroxyacyl-[acyl-carrier-protein] dehydratase (n-C12:0), EC 4.2.1.59
   (R)-3-Hydroxydodecanoyl-[acyl-carrier protein] => H2O + trans-Dodec-2-enoyl-[acyl-carrier protein]  (cytosol)

24. enoyl-[acyl-carrier-protein] reductase (NADH) (n-C12:0), EC 1.3.1.9
   H+ + NADH + trans-Dodec-2-enoyl-[acyl-carrier protein] => Dodecanoyl-ACP (n-C12:0ACP) + NAD+  (cytosol)
   Genes: BD56_RS16970

25. 10-methyl-dodecanoyl-ACPmalonyl-[acyl-carrier-protein] C-acyltransferase (decarboxylating), EC 2.3.1.41
   10-methyl-dodecanoyl-ACP + H+ + Malonyl-[acyl-carrier protein] => 12-methyl-3-oxo-tetra-decanoyl-ACP + acyl carrier protein + CO2  (cytosol)
   Genes: BD56_RS18075 and BD56_RS18055

26. 12-methyl-3-oxo-tetra-decanoyl-ACPNADP+ oxidoreductase, EC 1.1.1.100
   12-methyl-3-oxo-tetra-decanoyl-ACP + H+ + NADPH <=> 12-methyl-3-hydroxy-tetra-decanoyl-ACP + NADP+  (cytosol)
   Genes: BD56_RS18065

27. 12-methyl-3-hydroxy-tetra-decanoyl-ACP hydro-lyase, EC 4.2.1.59
   12-methyl-3-hydroxy-tetra-decanoyl-ACP => 12-methyl-trans-tetra-dec-2-enoyl-ACP + H2O  (cytosol)

28. 12-methyl-trans-tetra-dec-2-enoyl-ACPNAD+ oxidoreductase (A-specific), EC 1.3.1.9
   12-methyl-trans-tetra-dec-2-enoyl-ACP + H+ + NADH => 12-methyl-tetra-decanoyl-ACP + NAD+  (cytosol)
   Genes: BD56_RS16970

29. 12-methyl-tetra-decanoyl-ACPmalonyl-[acyl-carrier-protein] C-acyltransferase (decarboxylating), EC 2.3.1.41
   12-methyl-tetra-decanoyl-ACP + H+ + Malonyl-[acyl-carrier protein] => 14-methyl-3-oxo-hexa-decanoyl-ACP + acyl carrier protein + CO2  (cytosol)
   Genes: BD56_RS18055 and BD56_RS18075

30. 14-methyl-3-oxo-hexa-decanoyl-ACPNADP+ oxidoreductase, EC 1.1.1.100
   14-methyl-3-oxo-hexa-decanoyl-ACP + H+ + NADPH <=> 14-methyl-3-hydroxy-hexa-decanoyl-ACP + NADP+  (cytosol)
   Genes: BD56_RS18065

31. 14-methyl-3-hydroxy-hexa-decanoyl-ACP hydro-lyase, EC 4.2.1.59
   14-methyl-3-hydroxy-hexa-decanoyl-ACP => 14-methyl-trans-hexa-dec-2-enoyl-ACP + H2O  (cytosol)

32. 14-methyl-trans-hexa-dec-2-enoyl-ACPNAD+ oxidoreductase (A-specific), EC 1.3.1.9
   14-methyl-trans-hexa-dec-2-enoyl-ACP + H+ + NADH => 14-methyl-hexa-decanoyl-ACP + NAD+  (cytosol)
   Genes: BD56_RS16970

33. 11-methyl-dodecanoyl-ACPmalonyl-[acyl-carrier-protein] C-acyltransferase (decarboxylating), EC 2.3.1.41
   11-methyl-dodecanoyl-ACP + H+ + Malonyl-[acyl-carrier protein] => 13-methyl-3-oxo-tetra-decanoyl-ACP + acyl carrier protein + CO2  (cytosol)
   Genes: BD56_RS18055 and BD56_RS18075

34. 13-methyl-3-oxo-tetra-decanoyl-ACPNADP+ oxidoreductase, EC 1.1.1.100
   13-methyl-3-oxo-tetra-decanoyl-ACP + H+ + NADPH <=> 13-methyl-3-hydroxy-tetra-decanoyl-ACP + NADP+  (cytosol)
   Genes: BD56_RS18065

35. 13-methyl-3-hydroxy-tetra-decanoyl-ACP hydro-lyase, EC 4.2.1.59
   13-methyl-3-hydroxy-tetra-decanoyl-ACP => 13-methyl-trans-tetra-dec-2-enoyl-ACP + H2O  (cytosol)

36. 13-methyl-trans-tetra-dec-2-enoyl-ACPNAD+ oxidoreductase (A-specific), EC 1.3.1.9
   13-methyl-trans-tetra-dec-2-enoyl-ACP + H+ + NADH => 13-methyl-tetra-decanoyl-ACP + NAD+  (cytosol)
   Genes: BD56_RS16970

37. 13-methyl-tetra-decanoyl-ACPmalonyl-[acyl-carrier-protein] C-acyltransferase (decarboxylating), EC 2.3.1.41
   13-methyl-tetra-decanoyl-ACP + H+ + Malonyl-[acyl-carrier protein] => 15-methyl-3-oxo-hexa-decanoyl-ACP + acyl carrier protein + CO2  (cytosol)
   Genes: BD56_RS18075 and BD56_RS18055

38. 15-methyl-3-oxo-hexa-decanoyl-ACPNADP+ oxidoreductase, EC 1.1.1.100
   15-methyl-3-oxo-hexa-decanoyl-ACP + H+ + NADPH <=> 15-methyl-3-hydroxy-hexa-decanoyl-ACP + NADP+  (cytosol)
   Genes: BD56_RS18065

39. 15-methyl-3-hydroxy-hexa-decanoyl-ACP hydro-lyase, EC 4.2.1.59
   15-methyl-3-hydroxy-hexa-decanoyl-ACP => 15-methyl-trans-hexa-dec-2-enoyl-ACP + H2O  (cytosol)

40. 15-methyl-trans-hexa-dec-2-enoyl-ACPNAD+ oxidoreductase (A-specific), EC 1.3.1.9
   15-methyl-trans-hexa-dec-2-enoyl-ACP + H+ + NADH => 15-methyl-hexa-decanoyl-ACP + NAD+  (cytosol)
   Genes: BD56_RS16970

41. 12-methyl-tridecanoyl-ACPmalonyl-[acyl-carrier-protein] C-acyltransferase (decarboxylating), EC 2.3.1.41
   12-methyl-tridecanoyl-ACP + H+ + Malonyl-[acyl-carrier protein] => 14-methyl-3-oxo-pentadecanoyl-ACP + acyl carrier protein + CO2  (cytosol)
   Genes: BD56_RS18055 and BD56_RS18075

42. 14-methyl-3-oxo-pentadecanoyl-ACPNADP+ oxidoreductase, EC 1.1.1.100
   14-methyl-3-oxo-pentadecanoyl-ACP + H+ + NADPH <=> 14-methyl-3-hydroxy-pentadecanoyl-ACP + NADP+  (cytosol)
   Genes: BD56_RS18065

43. 2-methylpropionyl-ACPmalonyl-[acyl-carrier-protein] C-acyltransferase (decarboxylating), EC 2.3.1.41
   2-methylpropionyl-ACP,isobutyryl-ACP + H+ + Malonyl-[acyl-carrier protein] => 4-methyl-3-oxo-pentanoyl-ACP + acyl carrier protein + CO2  (cytosol)
   Genes: BD56_RS18055 and BD56_RS18075

44. 4-methyl-3-oxo-pentanoyl-ACPNADP+ oxidoreductase, EC 1.1.1.100
   4-methyl-3-oxo-pentanoyl-ACP + H+ + NADPH <=> 4-methyl-3-hydroxy-pentanoyl-ACP + NADP+  (cytosol)
   Genes: BD56_RS18065

45. 3-methylbutanoyl-ACPmalonyl-[acyl-carrier-protein] C-acyltransferase (decarboxylating), EC 2.3.1.41
   3-methylbutanoyl-ACP,isovaleryl-ACP + H+ + Malonyl-[acyl-carrier protein] => 5-methyl-3-oxo-hexanoyl-ACP + acyl carrier protein + CO2  (cytosol)
   Genes: BD56_RS18075 and BD56_RS18055

46. 5-methyl-3-oxo-hexanoyl-ACPNADP+ oxidoreductase, EC 1.1.1.100
   5-methyl-3-oxo-hexanoyl-ACP + H+ + NADPH <=> 5-methyl-3-hydroxy-hexanoyl-ACP + NADP+  (cytosol)
   Genes: BD56_RS18065

47. 5-methyl-3-hydroxy-hexanoyl-ACP hydro-lyase, EC 4.2.1.59
   5-methyl-3-hydroxy-hexanoyl-ACP => 5-methyl-trans-hex-2-enoyl-ACP + H2O  (cytosol)

48. 5-methyl-trans-hex-2-enoyl-ACPNAD+ oxidoreductase (A-specific), EC 1.3.1.9
   5-methyl-trans-hex-2-enoyl-ACP + H+ + NADH => 5-methyl-hexanoyl-ACP + NAD+  (cytosol)
   Genes: BD56_RS16970

49. 5-methyl-hexanoyl-ACPmalonyl-[acyl-carrier-protein] C-acyltransferase (decarboxylating), EC 2.3.1.41
   5-methyl-hexanoyl-ACP + H+ + Malonyl-[acyl-carrier protein] => 7-methyl-3-oxo-octanoyl-ACP + acyl carrier protein + CO2  (cytosol)
   Genes: BD56_RS18075 and BD56_RS18055

50. 7-methyl-3-oxo-octanoyl-ACPNADP+ oxidoreductase, EC 1.1.1.100
   7-methyl-3-oxo-octanoyl-ACP + H+ + NADPH <=> 7-methyl-3-hydroxy-octanoyl-ACP + NADP+  (cytosol)
   Genes: BD56_RS18065

51. 7-methyl-3-hydroxy-octanoyl-ACP hydro-lyase, EC 4.2.1.59
   7-methyl-3-hydroxy-octanoyl-ACP => 7-methyl-trans-oct-2-enoyl-ACP + H2O  (cytosol)

52. 7-methyl-trans-oct-2-enoyl-ACPNAD+ oxidoreductase (A-specific), EC 1.3.1.9
   7-methyl-trans-oct-2-enoyl-ACP + H+ + NADH => 7-methyl-octanoyl-ACP + NAD+  (cytosol)
   Genes: BD56_RS16970

53. 7-methyl-octanoyl-ACPmalonyl-[acyl-carrier-protein] C-acyltransferase (decarboxylating), EC 2.3.1.41
   7-methyl-octanoyl-ACP + H+ + Malonyl-[acyl-carrier protein] => 9-methyl-3-oxo-decanoyl-ACP + acyl carrier protein + CO2  (cytosol)
   Genes: BD56_RS18055 and BD56_RS18075

54. 9-methyl-3-oxo-decanoyl-ACPNADP+ oxidoreductase, EC 1.1.1.100
   9-methyl-3-oxo-decanoyl-ACP + H+ + NADPH <=> 9-methyl-3-hydroxy-decanoyl-ACP + NADP+  (cytosol)
   Genes: BD56_RS18065

55. 9-methyl-3-hydroxy-decanoyl-ACP hydro-lyase, EC 4.2.1.59
   9-methyl-3-hydroxy-decanoyl-ACP => 9-methyl-trans-dec-2-enoyl-ACP + H2O  (cytosol)

56. 9-methyl-trans-dec-2-enoyl-ACPNAD+ oxidoreductase (A-specific), EC 1.3.1.9
   9-methyl-trans-dec-2-enoyl-ACP + H+ + NADH => 9-methyl-decanoyl-ACP + NAD+  (cytosol)
   Genes: BD56_RS16970

57. 9-methyl-decanoyl-ACPmalonyl-[acyl-carrier-protein] C-acyltransferase (decarboxylating), EC 2.3.1.41
   9-methyl-decanoyl-ACP + H+ + Malonyl-[acyl-carrier protein] => 11-methyl-3-oxo-dodecanoyl-ACP + acyl carrier protein + CO2  (cytosol)
   Genes: BD56_RS18055 and BD56_RS18075

58. 11-methyl-3-oxo-dodecanoyl-ACPNADP+ oxidoreductase, EC 1.1.1.100
   11-methyl-3-oxo-dodecanoyl-ACP + H+ + NADPH <=> 11-methyl-3-hydroxy-dodecanoyl-ACP + NADP+  (cytosol)
   Genes: BD56_RS18065

59. 11-methyl-3-hydroxy-dodecanoyl-ACP hydro-lyase, EC 4.2.1.59
   11-methyl-3-hydroxy-dodecanoyl-ACP => 11-methyl-trans-dodec-2-enoyl-ACP + H2O  (cytosol)

60. 11-methyl-trans-dodec-2-enoyl-ACPNAD+ oxidoreductase (A-specific), EC 1.3.1.9
   11-methyl-trans-dodec-2-enoyl-ACP + H+ + NADH => 11-methyl-dodecanoyl-ACP + NAD+  (cytosol)
   Genes: BD56_RS16970

61. 4-methyl-3-oxo-hexanoyl-ACPmalonyl-[acyl-carrier-protein] C-acyltransferase (decarboxylating), EC 2.3.1.41
   2-methylbutanoyl-ACP,2-methylbutyryl-ACP + H+ + Malonyl-[acyl-carrier protein] => 4-methyl-3-oxo-hexanoyl-ACP + acyl carrier protein + CO2  (cytosol)
   Genes: BD56_RS18055 and BD56_RS18075

62. 4-methyl-3-oxo-hexanoyl-ACPNADP+ oxidoreductase, EC 1.1.1.100
   4-methyl-3-oxo-hexanoyl-ACP + H+ + NADPH <=> 4-methyl-3-hydroxy-hexanoyl-ACP + NADP+  (cytosol)
   Genes: BD56_RS18065

63. 4-methyl-3-hydroxy-hexanoyl-ACP hydro-lyase, EC 4.2.1.59
   4-methyl-3-hydroxy-hexanoyl-ACP => 4-methyl-trans-hex-2-enoyl-ACP + H2O  (cytosol)

64. 4-methyl-trans-hex-2-enoyl-ACPNAD+ oxidoreductase (A-specific), EC 1.3.1.9
   4-methyl-trans-hex-2-enoyl-ACP + H+ + NADH => 4-methyl-hexanoyl-ACP + NAD+  (cytosol)
   Genes: BD56_RS16970

65. 4-methyl-hexanoyl-ACPmalonyl-[acyl-carrier-protein] C-acyltransferase (decarboxylating), EC 2.3.1.41
   4-methyl-hexanoyl-ACP + H+ + Malonyl-[acyl-carrier protein] => 6-methyl-3-oxo-octanoyl-ACP + acyl carrier protein + CO2  (cytosol)
   Genes: BD56_RS18055 and BD56_RS18075

66. 6-methyl-3-oxo-octanoyl-ACPNADP+ oxidoreductase, EC 1.1.1.100
   6-methyl-3-oxo-octanoyl-ACP + H+ + NADPH <=> 6-methyl-3-hydroxy-octanoyl-ACP + NADP+  (cytosol)
   Genes: BD56_RS18065

67. 6-methyl-3-hydroxy-octanoyl-ACP hydro-lyase, EC 4.2.1.59
   6-methyl-3-hydroxy-octanoyl-ACP => 6-methyl-trans-oct-2-enoyl-ACP + H2O  (cytosol)

68. 6-methyl-trans-oct-2-enoyl-ACPNAD+ oxidoreductase (A-specific), EC 1.3.1.9
   6-methyl-trans-oct-2-enoyl-ACP + H+ + NADH => 6-methyl-octanoyl-ACP + NAD+  (cytosol)
   Genes: BD56_RS16970

69. 6-methyl-octanoyl-ACPmalonyl-[acyl-carrier-protein] C-acyltransferase (decarboxylating), EC 2.3.1.41
   6-methyl-octanoyl-ACP + H+ + Malonyl-[acyl-carrier protein] => 8-methyl-3-oxo-decanoyl-ACP + acyl carrier protein + CO2  (cytosol)
   Genes: BD56_RS18055 and BD56_RS18075

70. 8-methyl-3-oxo-decanoyl-ACPNADP+ oxidoreductase, EC 1.1.1.100
   8-methyl-3-oxo-decanoyl-ACP + H+ + NADPH <=> 8-methyl-3-hydroxy-decanoyl-ACP + NADP+  (cytosol)
   Genes: BD56_RS18065

71. 8-methyl-3-hydroxy-decanoyl-ACP hydro-lyase, EC 4.2.1.59
   8-methyl-3-hydroxy-decanoyl-ACP => 8-methyl-trans-dec-2-enoyl-ACP + H2O  (cytosol)

72. 8-methyl-trans-dec-2-enoyl-ACPNAD+ oxidoreductase (A-specific), EC 1.3.1.9
   8-methyl-trans-dec-2-enoyl-ACP + H+ + NADH => 8-methyl-decanoyl-ACP + NAD+  (cytosol)
   Genes: BD56_RS16970

73. 8-methyl-decanoyl-ACPmalonyl-[acyl-carrier-protein] C-acyltransferase (decarboxylating), EC 2.3.1.41
   8-methyl-decanoyl-ACP + H+ + Malonyl-[acyl-carrier protein] => 10-methyl-3-oxo-dodecanoyl-ACP + acyl carrier protein + CO2  (cytosol)
   Genes: BD56_RS18055 and BD56_RS18075

74. 10-methyl-3-oxo-dodecanoyl-ACPNADP+ oxidoreductase, EC 1.1.1.100
   10-methyl-3-oxo-dodecanoyl-ACP + H+ + NADPH <=> 10-methyl-3-hydroxy-dodecanoyl-ACP + NADP+  (cytosol)
   Genes: BD56_RS18065

75. 10-methyl-3-hydroxy-dodecanoyl-ACP hydro-lyase, EC 4.2.1.59
   10-methyl-3-hydroxy-dodecanoyl-ACP => 10-methyl-trans-dodec-2-enoyl-ACP + H2O  (cytosol)

76. 10-methyl-trans-dodec-2-enoyl-ACPNAD+ oxidoreductase (A-specific), EC 1.3.1.9
   10-methyl-trans-dodec-2-enoyl-ACP + H+ + NADH => 10-methyl-dodecanoyl-ACP + NAD+  (cytosol)
   Genes: BD56_RS16970

77. 4-methyl-pentanoyl-ACPmalonyl-[acyl-carrier-protein] C-acyltransferase (decarboxylating), EC 2.3.1.41
   4-methyl-pentanoyl-ACP + H+ + Malonyl-[acyl-carrier protein] => 6-methyl-3-oxo-heptanoyl-ACP + acyl carrier protein + CO2  (cytosol)
   Genes: BD56_RS18055 and BD56_RS18075

78. 6-methyl-3-oxo-heptanoyl-ACPNADP+ oxidoreductase, EC 1.1.1.100
   6-methyl-3-oxo-heptanoyl-ACP + H+ + NADPH <=> 6-methyl-3-hydroxy-heptanoyl-ACP + NADP+  (cytosol)
   Genes: BD56_RS18065

79. 3-oxoacyl-[acyl-carrier-protein] synthase (n-C6:0), EC 2.3.1.41
   Butyryl-ACP (n-C4:0ACP) + H+ + Malonyl-[acyl-carrier protein] => 3-Oxohexanoyl-[acyl-carrier protein] + acyl carrier protein + CO2  (cytosol)
   Genes: (BD56_RS18055 and BD56_RS18075) or BD56_RS11380

80. 3-oxoacyl-[acyl-carrier-protein] reductase (n-C6:0), EC 1.1.1.100
   3-Oxohexanoyl-[acyl-carrier protein] + H+ + NADPH <=> (R)-3-Hydroxyhexanoyl-[acyl-carrier protein] + NADP+  (cytosol)
   Genes: BD56_RS18065

81. 3-hydroxyacyl-[acyl-carrier-protein] dehydratase (n-C6:0), EC 4.2.1.59
   (R)-3-Hydroxyhexanoyl-[acyl-carrier protein] => H2O + trans-Hex-2-enoyl-[acyl-carrier protein]  (cytosol)

82. enoyl-[acyl-carrier-protein] reductase (NADH) (n-C6:0), EC 1.3.1.9
   H+ + NADH + trans-Hex-2-enoyl-[acyl-carrier protein] => Hexanoyl-ACP (n-C6:0ACP) + NAD+  (cytosol)
   Genes: BD56_RS16970

83. 3-oxoacyl-[acyl-carrier-protein] synthase (n-C8:0), EC 2.3.1.41
   H+ + Hexanoyl-ACP (n-C6:0ACP) + Malonyl-[acyl-carrier protein] => 3-Oxooctanoyl-[acyl-carrier protein] + acyl carrier protein + CO2  (cytosol)
   Genes: (BD56_RS18075 and BD56_RS18055) or BD56_RS11380

84. 3-oxoacyl-[acyl-carrier-protein] reductase (n-C8:0), EC 1.1.1.100
   3-Oxooctanoyl-[acyl-carrier protein] + H+ + NADPH <=> (R)-3-Hydroxyoctanoyl-[acyl-carrier protein] + NADP+  (cytosol)
   Genes: BD56_RS18065

85. 3-hydroxyacyl-[acyl-carrier-protein] dehydratase (n-C8:0), EC 4.2.1.59
   (R)-3-Hydroxyoctanoyl-[acyl-carrier protein] => H2O + trans-Oct-2-enoyl-[acyl-carrier protein]  (cytosol)

86. enoyl-[acyl-carrier-protein] reductase (NADH) (n-C8:0), EC 1.3.1.9
   H+ + NADH + trans-Oct-2-enoyl-[acyl-carrier protein] => NAD+ + Octanoyl-ACP (n-C8:0ACP)  (cytosol)
   Genes: BD56_RS16970

87. 6-methyl-heptanoyl-ACPmalonyl-[acyl-carrier-protein] C-acyltransferase (decarboxylating), EC 2.3.1.41
   6-methyl-heptanoyl-ACP + H+ + Malonyl-[acyl-carrier protein] => 8-methyl-3-oxo-nonanoyl-ACP + acyl carrier protein + CO2  (cytosol)
   Genes: BD56_RS18075 and BD56_RS18055

88. 8-methyl-3-oxo-nonanoyl-ACPNADP+ oxidoreductase, EC 1.1.1.100
   8-methyl-3-oxo-nonanoyl-ACP + H+ + NADPH <=> 8-methyl-3-hydroxy-nonanoyl-ACP + NADP+  (cytosol)
   Genes: BD56_RS18065

89. 8-methyl-nonanoyl-ACPmalonyl-[acyl-carrier-protein] C-acyltransferase (decarboxylating), EC 2.3.1.41
   8-methyl-nonanoyl-ACP + H+ + Malonyl-[acyl-carrier protein] => 10-methyl-3-oxo-undecanoyl-ACP + acyl carrier protein + CO2  (cytosol)
   Genes: BD56_RS18055 and BD56_RS18075

90. 10-methyl-3-oxo-undecanoyl-ACPNADP+ oxidoreductase, EC 1.1.1.100
   10-methyl-3-oxo-undecanoyl-ACP + H+ + NADPH <=> 10-methyl-3-hydroxy-undecanoyl-ACP + NADP+  (cytosol)
   Genes: BD56_RS18065

91. beta-ketoacyl-ACP synthase, EC 2.3.1.41
   Acetyl-ACP + H+ + Malonyl-[acyl-carrier protein] => acyl carrier protein + Acetoacetyl-ACP + CO2  (cytosol)
   Genes: (BD56_RS18075 and BD56_RS18055) or BD56_RS11380

92. 3-oxoacyl-[acyl-carrier-protein] reductase (n-C4:0), EC 1.1.1.100
   Acetoacetyl-ACP + H+ + NADPH <=> (3R)-3-Hydroxyacyl-[acyl-carrier protein] + NADP+  (cytosol)
   Genes: BD56_RS18065

93. 3-hydroxyacyl-[acyl-carrier-protein] dehydratase (n-C4:0), EC 4.2.1.59
   (3R)-3-Hydroxyacyl-[acyl-carrier protein] => But-2-enoyl-[acyl-carrier protein] + H2O  (cytosol)

94. enoyl-[acyl-carrier-protein] reductase (NADH) (n-C4:0), EC 1.3.1.9
   But-2-enoyl-[acyl-carrier protein] + H+ + NADH => Butyryl-ACP (n-C4:0ACP) + NAD+  (cytosol)
   Genes: BD56_RS16970

95. 12-methyl-trans-tridec-2-enoyl-ACPNAD+ oxidoreductase (A-specific), EC 1.3.1.9
   12-methyl-trans-tridec-2-enoyl-ACP + H+ + NADH => 12-methyl-tridecanoyl-ACP + NAD+  (cytosol)
   Genes: BD56_RS16970

96. 14-methyl-trans-pentadec-2-enoyl-ACPNAD+ oxidoreductase (A-specific), EC 1.3.1.9
   14-methyl-trans-pentadec-2-enoyl-ACP + H+ + NADH => 14-methyl-pentadecanoyl-ACP + NAD+  (cytosol)
   Genes: BD56_RS16970

97. 4-methyl-trans-pent-2-enoyl-ACPNAD+ oxidoreductase (A-specific), EC 1.3.1.9
   4-methyl-trans-pent-2-enoyl-ACP + H+ + NADH => 4-methyl-pentanoyl-ACP + NAD+  (cytosol)
   Genes: BD56_RS16970

98. 6-methyl-trans-hept-2-enoyl-ACPNAD+ oxidoreductase (A-specific), EC 1.3.1.9
   6-methyl-trans-hept-2-enoyl-ACP + H+ + NADH => 6-methyl-heptanoyl-ACP + NAD+  (cytosol)
   Genes: BD56_RS16970

99. 8-methyl-trans-non-2-enoyl-ACPNAD+ oxidoreductase (A-specific), EC 1.3.1.9
   8-methyl-trans-non-2-enoyl-ACP + H+ + NADH => 8-methyl-nonanoyl-ACP + NAD+  (cytosol)
   Genes: BD56_RS16970

100. 3-hydroxyacyl-CoA dehydratase (3-hydroxyisobutyryl-CoA), EC 4.2.1.17
   2-Methylprop-2-enoyl-CoA + H2O => (S)-3-Hydroxyisobutyryl-CoA  (cytosol)
   Genes: BD56_RS02550 or BD56_RS11300

101. 2-Methylprop-2-enoyl-CoA (2-Methylbut-2-enoyl-CoA), EC 4.2.1.17
   2-methylcrotonoyl-CoA(4-) + H2O <=> (2S,3S)-3-hydroxy-2-methylbutanoyl-CoA(4-)  (cytosol)
   Genes: BD56_RS02550 or BD56_RS11300

102. 3-hydroxyacyl-CoA dehydrogenase (2-Methylacetoacetyl-CoA), EC 1.1.1.35
   (2S,3S)-3-hydroxy-2-methylbutanoyl-CoA(4-) + NAD+ <=> 2-methylacetoacetyl-CoA(4-) + H+ + NADH  (cytosol)
   Genes: (unknown gene and (BD56_RS11300 or BD56_RS02550)) or (BD56_RS11300 or BD56_RS02550)

103. Fatty-Acid- Coenzyme A Ligase (Tetradecanoate), EC 6.2.1.3
   ATP + CoA + tetradecanoate (n-C14:0) => AMP + Diphosphate + Tetradecanoyl-CoA (n-C14:0CoA)  (cytosol)
   Genes: WP_001295492.1 or BD56_RS14165

104. C160 Fatty Acid Activation, EC 6.2.1.3
   ATP + CoA + Hexadecanoate (n-C16:0) => AMP + Palmitoyl-CoA (n-C16:0CoA) + Diphosphate  (cytosol)
   Genes: WP_001295492.1 or BD56_RS14165

105. Fatty-Acid- Coenzyme A Ligase (Hexadecenoate)
   ATP + CoA + Hexadecenoate (n-C16:1) <=> AMP + Hexadecenoyl-CoA (n-C16:1CoA) + Diphosphate  (cytosol)
   Genes: BD56_RS14165 or WP_001295492.1

106. C180 Fatty Acid Activation, EC 6.2.1.3
   ATP + CoA + octadecanoate (n-C18:0) => AMP + Diphosphate + Stearoyl-CoA (n-C18:0CoA)  (cytosol)
   Genes: WP_001295492.1 or BD56_RS14165

107. C181 Fatty Acid Activation, EC 6.2.1.3
   ATP + CoA + octadecenoate (n-C18:1) => AMP + Octadecenoyl-CoA (n-C18:1CoA) + Diphosphate  (cytosol)
   Genes: BD56_RS14165 or WP_001295492.1

108. fatty-acid--CoA ligase (ANTEISO15), EC 6.2.1.3
   ATP + CoA + Fatty acid (Anteiso-C15:0) <=> fa4coa,Anteiso-C15:0 CoA Anteisopentadecanoyl-CoA + AMP + Diphosphate  (cytosol)
   Genes: WP_001295492.1 or BD56_RS14165

109. fatty-acid--CoA ligase (ANTEISO17), EC 6.2.1.3
   ATP + CoA + Fatty acid (Anteiso-C17:0) <=> fa12coa,Anteiso-C17:0 CoA Anteisoheptadecanoyl-CoA + AMP + Diphosphate  (cytosol)
   Genes: WP_001295492.1 or BD56_RS14165

110. fatty-acid--CoA ligase (ISO14), EC 6.2.1.3
   ATP + CoA + Fatty acid (Iso-C14:0) <=> AMP + fa1coa,Iso-C14:0 CoA Isotetradecanoyl-CoA + Diphosphate  (cytosol)
   Genes: WP_001295492.1 or BD56_RS14165

111. fatty-acid--CoA ligase (ISO15), EC 6.2.1.3
   ATP + CoA + Fatty acid (Iso-C15:0) <=> AMP + fa3coa,Iso-C15:0 CoA Isopentadecanoyl-CoA + Diphosphate  (cytosol)
   Genes: WP_001295492.1 or BD56_RS14165

112. fatty-acid--CoA ligase (ISO16), EC 6.2.1.3
   ATP + CoA + Fatty acid (iso-C16:0) <=> AMP + fa6coa,Iso-C16:0 CoA Isohexadecanoyl-CoA + Diphosphate  (cytosol)
   Genes: WP_001295492.1 or BD56_RS14165

113. fatty-acid--CoA ligase (ISO17), EC 6.2.1.3
   ATP + CoA + Fatty acid (Iso-C17:0) <=> AMP + fa11coa, Iso-C17:0 CoA Isoheptadecanoyl-CoA + Diphosphate  (cytosol)
   Genes: WP_001295492.1 or BD56_RS14165

114. 3-hydroxyacyl-CoA dehydrogenase (acetoacetyl-CoA), EC 1.1.1.35
   Acetoacetyl-CoA + H+ + NADH <=> (S)-3-hydroxybutanoyl-CoA(4-) + NAD+  (cytosol)
   Genes: (unknown gene and (BD56_RS11300 or BD56_RS02550)) or (BD56_RS02550 or BD56_RS11300)

115. 3-hydroxyacyl-CoA dehydratase (3-hydroxybutanoyl-CoA), EC 4.2.1.17
   (S)-3-hydroxybutanoyl-CoA(4-) <=> crotonoyl-CoA(4-) + H2O  (cytosol)
   Genes: BD56_RS11300 or BD56_RS02550

116. 3-hydroxyacyl-CoA dehydrogenase (3-oxohexanoyl-CoA), EC 1.1.1.35
   3-Oxohexanoyl-CoA + H+ + NADH <=> (S)-3-Hydroxyhexanoyl-CoA + NAD+  (cytosol)
   Genes: (unknown gene and (BD56_RS11300 or BD56_RS02550)) or (BD56_RS11300 or BD56_RS02550)

117. 3-hydroxyacyl-CoA dehydrogenase (3-oxooctanoyl-CoA), EC 1.1.1.35
   3-Oxooctanoyl-CoA + H+ + NADH <=> (S)-3-Hydroxyoctanoyl-CoA + NAD+  (cytosol)
   Genes: ((BD56_RS11300 or BD56_RS02550) and unknown gene) or (BD56_RS02550 or BD56_RS11300)

118. 3-hydroxyacyl-CoA dehydratase (3-hydroxyoctanoyl-CoA), EC 4.2.1.17
   (S)-3-Hydroxyoctanoyl-CoA <=> H2O + trans-Oct-2-enoyl-CoA  (cytosol)
   Genes: BD56_RS11300 or BD56_RS02550

119. 3-hydroxyacyl-CoA dehydrogenase (3-oxodecanoyl-CoA), EC 1.1.1.35
   3-Oxodecanoyl-CoA + H+ + NADH <=> (S)-3-Hydroxydecanoyl-CoA + NAD+  (cytosol)
   Genes: (unknown gene and (BD56_RS11300 or BD56_RS02550)) or (BD56_RS02550 or BD56_RS11300)

120. 3-hydroxyacyl-CoA dehydratase (3-hydroxydecanoyl-CoA), EC 4.2.1.17
   (S)-3-Hydroxydecanoyl-CoA <=> trans-Dec-2-enoyl-CoA + H2O  (cytosol)
   Genes: BD56_RS11300 or BD56_RS02550

121. 3-hydroxyacyl-CoA dehydrogenase (3-oxododecanoyl-CoA), EC 1.1.1.35
   3-Oxododecanoyl-CoA + H+ + NADH <=> (S)-3-Hydroxydodecanoyl-CoA + NAD+  (cytosol)
   Genes: ((BD56_RS02550 or BD56_RS11300) and unknown gene) or (BD56_RS02550 or BD56_RS11300)

122. 3-hydroxyacyl-CoA dehydratase (3-hydroxydodecanoyl-CoA), EC 4.2.1.17
   (S)-3-Hydroxydodecanoyl-CoA <=> trans-Dodec-2-enoyl-CoA + H2O  (cytosol)
   Genes: BD56_RS11300 or BD56_RS02550

123. 3-hydroxyacyl-CoA dehydrogenase (3-oxotetradecanoyl-CoA), EC 1.1.1.35
   3-Oxotetradecanoyl-CoA + H+ + NADH <=> (S)-3-Hydroxytetradecanoyl-CoA + NAD+  (cytosol)
   Genes: ((BD56_RS11300 or BD56_RS02550) and unknown gene) or (BD56_RS11300 or BD56_RS02550)

124. 3-hydroxyacyl-CoA dehydratase (3-hydroxytetradecanoyl-CoA), EC 4.2.1.17
   (S)-3-Hydroxytetradecanoyl-CoA <=> H2O + trans-Tetradec-2-enoyl-CoA  (cytosol)
   Genes: BD56_RS02550 or BD56_RS11300

125. 3-hydroxyacyl-CoA dehydrogenase (3-oxohexadecanoyl-CoA), EC 1.1.1.35
   3-oxopalmitoyl-CoA(4-) + H+ + NADH <=> (S)-3-Hydroxyhexadecanoyl-CoA + NAD+  (cytosol)
   Genes: (unknown gene and (BD56_RS11300 or BD56_RS02550)) or (BD56_RS02550 or BD56_RS11300)

126. 3-hydroxyacyl-CoA dehydratase (3-hydroxyhexadecanoyl-CoA), EC 4.2.1.17
   (S)-3-Hydroxyhexadecanoyl-CoA <=> H2O + trans-Hexadec-2-enoyl-CoA  (cytosol)
   Genes: BD56_RS02550 or BD56_RS11300

127. 3-hydroxyadipyl-CoA dehydrogenase (NADH), EC 1.1.1.35
   (3S)-3-Hydroxyadipyl-CoA + NAD+ => H+ + NADH + 3-Oxoadipyl-CoA  (cytosol)
   Genes: ((BD56_RS11300 or BD56_RS02550) and unknown gene) or (BD56_RS11300 or BD56_RS02550)

128. Palmitoyl Coenzyme A Hydrolase
   docosanoylcoa + H2O <=> CoA + Behenic acid + H+  (cytosol)
   Genes: BD56_RS21960 or BD56_RS12355

129. Palmitoyl Coenzyme A Hydrolase, EC 3.1.2.2
   H2O + tetracosanoyl-CoA (n-C24:0CoA) <=> CoA + H+ + lignocerate  (cytosol)
   Genes: BD56_RS21960 or BD56_RS12355

130. RE3237
   H2O + nervonyl coenzyme A <=> CoA + H+ + nervonate  (cytosol)
   Genes: BD56_RS21960 or BD56_RS12355

131. RE3238
   11-cis-eicosenoyl-CoA + H2O <=> Eicosenoic acid + CoA + H+  (cytosol)
   Genes: BD56_RS12355 or BD56_RS21960

132. RE3239
   cis-13-docosenoyl-CoA + H2O <=> CoA + docosenoic acid (C22:1) + H+  (cytosol)
   Genes: BD56_RS12355 or BD56_RS21960

Genes: BD56_RS18065, BD56_RS18055, BD56_RS18075, BD56_RS11380, BD56_RS16970, BD56_RS11300, BD56_RS02550, WP_001295492.1, BD56_RS14165, BD56_RS21960, BD56_RS12355

Subsystem: Fatty acid synthesis